Cardiolipin Biosynthesis CL(12:0/i-16:0/17:0/18:2(9Z,11Z)) (SMP0621085)

Organism: Rattus norvegicus
Category: Metabolite Pathway / Metabolic
Propagated by homology from SMP0194158

Summary
Cardiolipin (CL) is an important component of the inner mitochondrial membrane where it constitutes about 20% of the total lipid composition. It is essential for the optimal function of numerous enzymes that are involved in mitochondrial energy metabolism (Wikipedia). Cardiolipin biosynthesis occurs mainly in the mitochondria, but there also exists an alternative synthesis route for CDP-diacylglycerol that takes place in the endoplasmic reticulum. This second route may supplement this pathway. All membrane-localized enzymes are coloured dark green in the image. First, dihydroxyacetone phosphate (or glycerone phosphate) from glycolysis is used by the cytosolic enzyme glycerol-3-phosphate dehydrogenase [NAD(+)] to synthesize sn-glycerol 3-phosphate. Second, the mitochondrial outer membrane enzyme glycerol-3-phosphate acyltransferase esterifies an acyl-group to the sn-1 position of sn-glycerol 3-phosphate to form 1-acyl-sn-glycerol 3-phosphate (lysophosphatidic acid or LPA). Third, the enzyme 1-acyl-sn-glycerol-3-phosphate acyltransferase converts LPA into phosphatidic acid (PA or 1,2-diacyl-sn-glycerol 3-phosphate) by esterifying an acyl-group to the sn-2 position of the glycerol backbone. PA is then transferred to the inner mitochondrial membrane to continue cardiolipin synthesis. Fourth, magnesium-dependent phosphatidate cytidylyltransferase catalyzes the conversion of PA into CDP-diacylglycerol. Fifth, CDP-diacylglycerol--glycerol-3-phosphate 3-phosphatidyltransferase synthesizes phosphatidylglycerophosphate (PGP). Sixth, phosphatidylglycerophosphatase and protein-tyrosine phosphatase dephosphorylates PGP to form phosphatidylglycerol (PG). Last, cardiolipin synthase catalyzes the synthesis of cardiolipin by transferring a phosphatidyl group from a second CDP-diacylglycerol to PG. It requires a divalent metal cation cofactor.

References
PMID 15057822, PMID 22673903, PMID 15489334, PMID 15632090